# Biosynthesis of various antibiotics - Streptomyces sp. FR-008
KEGG pathway stfr00998
Organism: Streptomyces sp. FR-008 (Prokaryotes > Bacteria > Actinomycetota > Streptomyces)
Genes are placed on KEGG's reference pathway by orthology. The organism may not use every step.
Only part of this genome's gene assignments is listed here.
Class: Metabolism > Biosynthesis of other secondary metabolites

## Reactions
Anthraniloyl-CoA => 2-Methylquinolin-4-ol. Anthraniloyl-CoA + 2 Malonyl-CoA <=> 2-Methylquinolin-4-ol + 3 CO2 + 3 CoA (R12049, EC 2.3.1.-). Catalysed by acyl carrier protein: SFR_5275.
